One subsystem of Achromobacter xylosoxidans GCA_028745525.1 (cristalzucsd/Achromobacter_xylosoxidans), a genome-scale metabolic model of Achromobacter xylosoxidans: 4 reactions and 4 genes.
The model file names no subsystems; reactions are grouped by the subsystem or pathway that their identifiers have in BiGG, VMH, KEGG or MetaCyc, so a group may be only a fragment of its pathway.

1. 4 Hydroxyphenylpyruvateoxygen oxidoreductase, EC 1.13.11.27
   3-(4-Hydroxyphenyl)pyruvate + O2 → CO2 + Homogentisate  (cytoplasm)
   Genes: G_MDD7990099__46__1 [MDD7990099.1]

2. Homogentisateoxygen 1 2 oxidoreductase decyclizing, EC 1.13.11.5
   O2 + Homogentisate → H+ + 4 Maleylacetoacetate  (cytoplasm)
   Genes: G_MDD7988074__46__1 [MDD7988074.1] or G_MDD7988074__46__1 [MDD7988074.1]

3. Maleylacetoacetate isomerase, EC 5.2.1.2
   4 Maleylacetoacetate → 4 Fumarylacetoacetate  (cytoplasm)
   Genes: G_MDD7990746__46__1 [MDD7990746.1]

4. Fumarylacetoacetase, EC 3.7.1.2
   H2O + 4 Fumarylacetoacetate → H+ + Acetoacetate + Fumarate  (cytoplasm)
   Genes: G_MDD7988075__46__1 [MDD7988075.1]

Subsystem: Tyrosine metabolism